C_acetobutylicum (DriesClose/Validation-PaRMMoSaHN): pyruvate fermentation to (R)-acetoin II
Organism: an organism or community that the file does not name
9 reactions and 5 genes.

1. pyruvate:pyruvate acetaldehydetransferase (decarboxylating), EC 2.2.1.6, 4.1.3.18
   H+ + 2 Pyruvate => CO2 + ALCTT  (cytosol)
   Genes: (BCPNCO_16165 or BCPNCO_18665) and BCPNCO_16195

2. 2-Acetolactate carboxy-lyase, EC 4.1.1.5
   H+ + ALCTT => CO2 + ACTN  (cytosol)
   Genes: BCPNCO_15165

3. 2-Acetolactate pyruvate-lyase (carboxylating), EC 2.2.1.6, 4.1.3.18
   ALCTT + TPP <=> Pyruvate + 2-Hydroxyethyl-ThPP  (cytosol)
   Genes: (BCPNCO_16165 or BCPNCO_18665) and BCPNCO_16195

4. pyruvate:thiamin diphosphate acetaldehydetransferase (decarboxylating), EC 2.2.1.6, 4.1.3.18
   H+ + Pyruvate + TPP => CO2 + 2-Hydroxyethyl-ThPP  (cytosol)
   Genes: ((BCPNCO_16165 or BCPNCO_18665) and BCPNCO_16195) or BCPNCO_19235

5. (S)-2-Aceto-2-hydroxybutanoate pyruvate-lyase (carboxylating), EC 2.2.1.6, 4.1.3.18
   2-Hydroxyethyl-ThPP + 2-Oxobutyrate <=> TPP + 2-Aceto-2-hydroxybutanoate  (cytosol)
   Genes: (BCPNCO_16165 or BCPNCO_18665) and BCPNCO_16195

6. (S)-2-Acetolactate pyruvate-lyase (carboxylating), EC 2.2.1.6, 4.1.3.18
   TPP + (2S)-2-hydroxy-2-methyl-3-oxobutanoate <=> Pyruvate + 2-Hydroxyethyl-ThPP  (cytosol)
   Genes: (BCPNCO_16165 or BCPNCO_18665) and BCPNCO_16195

7. pyruvate:2-oxobutanoate acetaldehydetransferase (decarboxylating), EC 2.2.1.6, 4.1.3.18
   H+ + Pyruvate + 2-Oxobutyrate => CO2 + 2-Aceto-2-hydroxybutanoate  (cytosol)
   Genes: (BCPNCO_16165 or BCPNCO_18665) and BCPNCO_16195

8. pyruvate:pyruvate acetaldehydetransferase (decarboxylating), EC 2.2.1.6, 4.1.3.18
   H+ + 2 Pyruvate => CO2 + (2S)-2-hydroxy-2-methyl-3-oxobutanoate  (cytosol)
   Genes: (BCPNCO_16165 or BCPNCO_18665) and BCPNCO_16195

9. (S)-2-Hydroxy-2-methyl-3-oxobutanoate carboxy-lyase, EC 4.1.1.5
   H+ + (2S)-2-hydroxy-2-methyl-3-oxobutanoate => CO2 + (-)-acetoin  (cytosol)
   Genes: BCPNCO_15165

Genes: BCPNCO_16165, BCPNCO_18665, BCPNCO_16195, BCPNCO_19235, BCPNCO_15165